AGORA2 Staphylococcus aureus M1275: Naphthalene degradation
Organism: Staphylococcus aureus M1275
3 reactions and 1 gene.

1. salicylate,NADH:oxygen oxidoreductase (HSNOOX), EC 1.14.13.1
   4-Hydroxymethylsalicylate + 2 H+ + NADH + O2 -> 4-Hydroxymethylcatechol + CO2 + H2O + NAD+  (cytosol)
   Genes: WWI_RS15370

2. salicylate,NADH:oxygen oxidoreductase (MCREAOOX), EC 1.14.13.1
   2 H+ + m-Cresotic acid + NADH + O2 -> 4-Methylcatechol + CO2 + H2O + NAD+  (cytosol)
   Genes: WWI_RS15370

3. salicylate,NADH:oxygen oxidoreductase (SNOOX), EC 1.14.13.1
   3-Methylsalicylate + 2 H+ + NADH + O2 -> 3-Methylcatechol + CO2 + H2O + NAD+  (cytosol)
   Genes: WWI_RS15370